SRR9220388.asm1 (Gibbons-Lab/2021_microbiome_course_data): genome-scale metabolic model of an organism or community that the file does not name
File SRR9220388.asm1.xml.gz in the GitHub repository Gibbons-Lab/2021_microbiome_course_data.
Description: This model was built with CarveMe version 1.5.1

The model has 4150 reactions, 2276 metabolites and 1787 genes. Metabolites by compartment: cytosol 1322, periplasm 481, extracellular space 473.
The model file names no subsystems; reactions are grouped by the subsystem or pathway that their identifiers have in BiGG, VMH, KEGG or MetaCyc, so a group may be only a fragment of its pathway.

Subsystems (reactions, genes):
- Exchange and demand reactions: 468, 0
- Transport, Inner Membrane: 409, 340
- Transport, Outer Membrane Porin: 286, 12
- Transport: 239, 269
- Alternate Carbon Metabolism: 211, 268
- Cofactor and Prosthetic Group Biosynthesis: 164, 211
- Glycerophospholipid metabolism: 163, 30
- Nucleotide Salvage Pathway: 151, 145
- Fatty Acid Metabolism: 142, 20
- Inorganic Ion Transport and Metabolism: 110, 120
- PHAs Metabolism: 96, 4
- Transport, Outer Membrane: 94, 27
- Transport, extracellular: 66, 82
- Oxidative Phosphorylation: 60, 123
- Reactions with no subsystem: 59, 53
- Arginine and proline metabolism: 58, 61
- Membrane Lipid Metabolism: 57, 25
- Cell Envelope Biosynthesis: 53, 43
- Nucleotide Metabolism: 50, 25
- Amino Acid Metabolism: 49, 24
- Murein Recycling: 38, 48
- Glycolysis / Gluconeogenesis: 34, 71
- Methionine Metabolism: 33, 32
- Purine and Pyrimidine Biosynthesis: 31, 42
- Nitrogen metabolism: 29, 36
- Cofactor and Prosthetic Group Metabolism: 26, 33
- Valine, leucine, and isoleucine metabolism: 25, 35
- Tyrosine, Tryptophan, and Phenylalanine Metabolism: 25, 36
- Transport, ABC system: 23, 27
- Pyruvate metabolism: 21, 47
- Alternate Carbon and Nitrogen source, Amines and Polyamines Metabolism: 21, 14
- Cysteine Metabolism: 20, 44
- Amino acids and related molecules: 20, 20
- Carbohydrates and related molecules: 20, 18
- Pyrimidine metabolism: 20, 8
- Butanoate metabolism: 19, 29
- Citric Acid Cycle: 19, 43
- Transport, solvent extrusion: 19, 12
- Threonine and Lysine Metabolism: 18, 35
- Glycine and Serine Metabolism: 17, 30
- Folate Metabolism: 17, 27
- Histidine metabolism: 15, 18
- Pentose phosphate pathway: 15, 34
- Murein Biosynthesis: 15, 19
- Alternate Carbon and Nitrogen source, Dipeptide Metabolism: 14, 2
- Starch and sucrose metabolism: 13, 14
- ATP-driven transport: 13, 17
- Carbohydrate Metabolism: 12, 10
- Valine, leucine and isoleucine degradation: 12, 21
- 4 hydroxyphenylacetate catabolism: 11, 9
- Energy Production and Conversion: 11, 9
- Purine metabolism: 11, 11
- Alanine and Aspartate Metabolism: 11, 24
- Lysine metabolism: 11, 11
- Iron uptake and metabolism: 11, 11
- Xenobiotic tolerance: 11, 7
- Lipids: 10, 12
- Alternate Carbon and Nitrogen source, D Amino acids Metabolism: 9, 2
- Aromatic Compounds Degradation, Toluene Pathway: 9, 1
- Fructose and mannose metabolism: 9, 16
- Glutamate metabolism: 9, 22
- Central Metabolism: 8, 13
- Methylglyoxal Metabolism: 8, 18
- Fatty Acid Degradation: 8, 13
- Vitamins and Cofactor Biosynthesis: 8, 6
- Lipid Metabolism: 8, 7
- Phenylalanine, tyrosine and tryptophan biosynthesis: 8, 9
- Glycine, serine and threonine metabolism: 8, 17
- Aromatic Compound degradation: 8, 6
- Secondary transporters: 8, 12
- Phosphate and sulfur: 8, 3
- Anaplerotic Reactions: 8, 11
- Metabolite Repair: 8, 2
- Alternate Carbon, Levulinate Metabolism: 7, 2
- Lysine biosynthesis: 7, 5
- Nucleotides: 7, 8
- Energy Metabolism: 7, 15
- Fatty acid activation: 7, 9
- Mannan Metabolism: 7, 1
- Aromatic Compounds Degradation, B Ketoadipate pathway: 6, 8
- Glyoxylate Metabolism: 6, 11
- Aromatic Compounds Degradation, Nicotinic acid pathway: 6, 3
- Heavy Metal Tolerance: 6, 3
- Terpenoid backbone biosynthesis: 6, 6
- NAD Metabolism: 6, 8
- Polyprenyl Metabolism: 6, 4
- Aromatic Acid Breakdown: 5, 10
- Nucleotides and nucleic acids: 5, 5
- Propanoate metabolism: 5, 4
- TCA cycle: 5, 12
- Redox Metabolism: 5, 9
- Tryptophan metabolism: 5, 9
- Sulfur metabolism: 5, 6
- Alternate Carbon and Nitrogen source, Nucleotide Metabolism: 5, 2
- PEP-dependent transporter: 5, 16
- Galactose metabolism: 5, 5
- Membrane bioenergetics: 5, 16
- Glyoxylate and dicarboxylate metabolism: 5, 14
- Folate biosynthesis: 5, 5
- Pyrimidine catabolism: 5, 4
- Tyrosine metabolism: 5, 3
- Selenoamino acid metabolism: 4, 6
- Transport of unknown mechanism: 4, 1
- Glycerolipid metabolism: 4, 14
- Sterol Biosynthesis: 4, 1
- Fatty acid synthesis: 4, 9
- Oxidoreduction of electron transfer metabolites: 4, 6
- Xylan Metabolism: 4, 1
- Phenylalanine metabolism: 4, 8
- Riboflavin metabolism: 3, 8
- Purine metabolism (De novo): 3, 4
- Stickland Reaction: 3, 2
- Vitamin B12 and protoheme metabolism: 3, 3
- Other Amino Acid Metabolism: 3, 4
- Nicotinate and nicotinamide metabolism: 3, 2
- Cell Envelope Biosynthesis, Cellulose Metabolism: 3, 5
- Lysine degradation: 3, 4
- One carbon pool by folate: 3, 5
- Alternate Carbon source: 3, 5
- Glutathione metabolism: 3, 5
- Respiratory chain: 3, 11
- Inorganic polyphosphates metabolism: 3, 2
- Channel-type facilitator: 3, 11
- Cell Wall/Membrane/Envelope Metabolism: 3, 3
- Inositol phosphate metabolism: 3, 4
- 1 2 Propanediol Catabolism: 2, 8
- Alternate Carbon: 2, 2
- Glycolysis: 2, 2
- Pantothenate and CoA biosynthesis: 2, 2
- Ubiquinone and other terpenoid-quinone biosynthesis: 2, 2
- Alanine, aspartate and glutamate metabolism: 2, 3
- Benzoate degradation: 2, 3
- penicillin breakdown: 2, 4
- aminophosphonate metabolism: 2, 2
- Phosphonate and phosphinate metabolism: 2, 1
- Thiamine metabolism: 2, 2
- Coenzymes and prosthetic groups: 2, 2
- beta-Alanine metabolism: 2, 2
- Alternate Carbon and Nitrogen source, Ectoine Metabolism: 2, 2
- ROS Detoxification: 2, 4
- Glycerolipid Synthesis: 2, 2
- Sulfite metabolism: 2, 4
- Aromatic Compounds Degradation, Phenylacetyl CoA Catabolom: 2, 2
- Phenylacetyl-CoA pathway: 2, 5
- Photosynthesis: 2, 3
- Putative Transporters: 2, 2
- Glucan Metabolism: 2, 1
- Mannitol Metabolism: 2, 1
- Nitrite metabolism: 2, 2
- Biomass and maintenance functions: 2, 2
- Gluconeogenesis: 2, 4
- Vitamin B6 metabolism: 2, 3
- Aminosugar metabolism: 2, 3
- Urea cycle and metabolism of amino groups: 1, 2
- Cofactor and Prosthetic Group Biosynthesis, Thiamine Metabolism: 1, 0
- PHB byosynthesis: 1, 1
- Aminosugars metabolism: 1, 1
- Amino acid metabolism: Valine, Leucine and Isoleucine biosynthesis: 1, 3
- Alternate Carbon, Butanediol Metabolism: 1, 2
- Vitamins & Cofactor Biosynthesis: 1, 0
- Amino acid metabolism: Cysteine and Methionine metabolism: 1, 1
- IMP Biosynthesis: 1, 2
- Ubiquinone Biosynthesis: 1, 1
- Cofactor and Prosthetic Group Biosynthesis, Pantothenate and CoA Biosynthesis: 1, 1
- Urea cycle/amino group metabolism: 1, 1
- ARG transport: 1, 1
- Carbon metabolism: 1, 2
- UTP/CTP de novo Synthesis: 1, 1
- Pyrimidine Biosynthesis: 1, 1
- Alternate Carbon, Ascorbate and Aldarate Metabolism: 1, 1
- Methionine Salvage: 1, 0
- Methane metabolism: 1, 11
- Cholesterol metabolism: 1, 4
- Photorespiration/Glyoxylate Degredation: 1, 1
- Calvin cycle/Pentose phosphate pathway: 1, 1
- Hydrogen production: 1, 2
- Teichoic acid biosynthesis: 1, 2
- Citrate cycle (TCA cycle): 1, 1
- Fatty acid elongation: 1, 8
- Laminarine Metabolism: 1, 1
- Membrane Metabolism: 1, 2
- Cofactor and Prosthetic Group Biosynthesis, Terpenoid backbone biosynthesis: 1, 1
- Inositol Metabolism: 1, 1
- Cofactor biosynthesis: Folate biosynthesis: 1, 2
- Other: 1, 0
- NO3 transport: 1, 2
- Porphyrin and chlorophyll metabolism: 1, 1
- Pyruvate metabolism/TCA Reactions: 1, 1
- Glyoxylate Biosynthesis: 1, 0
- Aromatic Compounds Degradation, Homogentisate pathway: 1, 0
- Phosphonate and phosphate metabolism: 1, 2
- CoA Biosynthesis: 1, 1
- Translation: 1, 2
- Raffinose Metabolism: 1, 1
- superoxide radicals degradation: 1, 1
- Glycogen and sucrose metabolism: 1, 1
- FUM transport: 1, 1
- Sulfur Cysteine and methionine metabolism: 1, 1
- Thiamin Biosynthesis: 1, 1
- UREA CYCLE: 1, 1

Biomass reaction Biomass reaction: 0.000223 10-Formyltetrahydrofolate + 0.513689 L-Alanine + 0.000223 S-Adenosyl-L-methionine + 0.295792 L-Arginine + 0.241055 L-Asparagine + 0.241055 L-Aspartate + 54.1248 ATP + 0.005205 Calcium + 0.005205 Chloride + 0.000576 Coenzyme A + 0.0001 Co2+ + 0.133508 CTP + 0.000709 Copper + 0.09158 L-Cysteine + 0.026166 DATP + 0.027017 DCTP + 0.027017 DGTP + 0.026166 DTTP + 0.000223 Flavin adenine dinucleotide oxidized + 0.006715 Fe2+ + 0.007808 Iron (Fe3+) + 0.26316 L-Glutamine + 0.26316 L-Glutamate + 0.612638 Glycine + 0.215096 GTP + 48.6015 H2O + 0.094738 L-Histidine + 0.290529 L-Isoleucine + 0.195193 Potassium + 0.450531 L-Leucine + 0.343161 L-Lysine + 0.153686 L-Methionine + 0.008675 Magnesium + 0.000223 5,10-Methylenetetrahydrofolate + 0.000691 Manganese + 0.0001 Menaquinol 8 + 0.001831 Nicotinamide adenine dinucleotide + 0.000447 Nicotinamide adenine dinucleotide phosphate + 0.185265 L-Phenylalanine + 0.221055 L-Proline + 0.000223 Pyridoxal 5'-phosphate + 0.000223 Riboflavin C17H20N4O6 + 0.215792 L-Serine + 0.004338 Sulfate + 0.000223 5,6,7,8-Tetrahydrofolate + 0.000223 Thiamine diphosphate + 0.253687 L-Threonine + 0.056843 L-Tryptophan + 0.137896 L-Tyrosine + 0.1 Undecaprenyl-diphospho-N-acetylmuramoyl-(N-acetylglucosamine)-L-ala-D-glu-meso-2,6-diaminopimeloyl-D-ala-D-ala + 0.144104 UTP + 0.423162 L-Valine + 0.000341 Zinc => 53.95 ADP + 53.95 H+ + 53.9457 Phosphate + 0.773903 Diphosphate